iYL1228 (mtefagh/sparseQFCA.jl), a genome-scale metabolic model of Klebsiella pneumoniae subsp. pneumoniae MGH 78578: subsystems with one or two reactions
The model file names no subsystems; reactions are grouped by the subsystem or pathway that their identifiers have in BiGG, VMH, KEGG or MetaCyc, so a group may be only a fragment of its pathway.

Cofactor and Prosthetic Group Metabolism
1. Hydrogen peroxide reductase (thioredoxin) (THIORDXi), EC 1.11.1.15, 1.11.1.16
   Hydrogen peroxide + Reduced thioredoxin -> 2 H2O + Oxidized thioredoxin  (cytosol)
   Genes: KPN_02814 and KPN_04282

Tyrosine, Tryptophan, and Phenylalanine Metabolism
1. Tryptophan synthase (indole) (TRPS2), EC 4.2.1.122, 4.2.1.20
   Indole + L-Serine -> H2O + L-Tryptophan  (cytosol)
   Genes: KPN_01253 and KPN_01254
2. Tryptophan synthase (indoleglycerol phosphate) (TRPS1), EC 4.2.1.20
   C'-(3-Indolyl)-glycerol 3-phosphate + L-Serine -> Glyceraldehyde 3-phosphate + H2O + L-Tryptophan  (cytosol)
   Genes: KPN_01253 and KPN_01254

Glycerolipid metabolism
1. Dihydroxyacetone kinase (DHAK), EC 2.7.1.29
   6.17094 2-Oxobutanoate [cytosol] + 55.0828 C'-(3-Indolyl)-glycerol 3-phosphate [cytosol] + 0.0889493 3-Methyl-2-oxobutanoate [cytosol] + 5.70532 L-alanine-D-glutamate-meso-2,6-diaminoheptanedioate [cytosol] + 0.0503437 2-Oxoglutarate [cytosol] + 0.139293 L-Alanine [cytosol] + 18.9646 ATP C10H12N5O13P3 [cytosol] + Dihydroxyacetone [cytosol] + 9.5618 D-Glucose [cytosol] + 10.3253 GTP C10H12N5O14P3 [cytosol] + 35.681 H2O [cytosol] + 8.16668 H+ [periplasm] + 6.17094 Hydroxy ethyl Thiamin diphosphate [cytosol] + 19.3555 5-Phospho-alpha-D-ribose 1-diphosphate [cytosol] + 5.70532 UDP-N-acetylmuramate [cytosol] + 23.5751 UDP-N-acetylmuramoyl-L-alanyl-D-gamma-glutamyl-meso-2,6-diaminopimelate-D-alanine [cytosol] + 5.681 Uridine [cytosol] + 4.55918 Uridine [extracellular space] + 0.551042 Uridine [periplasm] + 1050 L-Valine [periplasm] + 17.1393 Xanthine [cytosol] + 5.29876 Xanthine [extracellular space] + 0.11336 L-Xylulose 5-phosphate [cytosol] + 327.263 D-Xylose [cytosol] + 3.29377 D-Xylose [extracellular space] + 9.94914 Zinc [cytosol] -> 6.17094 (S)-2-Aceto-2-hydroxybutanoate [cytosol] + 18.9646 ADP C10H12N5O10P2 [cytosol] + 23.5751 D-Alanine [cytosol] + Dihydroxyacetone phosphate [cytosol] + 9.5618 D-Fructose [cytosol] + 55.0828 Glyceraldehyde 3-phosphate [cytosol] + 10.3253 GDP C10H12N5O11P2 [cytosol] + 0.0503437 L-Glutamate [cytosol] + 37.4566 H+ [cytosol] + 55.0828 Indole [cytosol] + 17.3453 Phosphate [cytosol] + 19.3555 Diphosphate [cytosol] + 0.139293 Pyruvate [cytosol] + 0.465903 D-Ribose [cytosol] + 0.11336 L-Ribulose 5-phosphate [cytosol] + 6.17094 Thiamine diphosphate [cytosol] + 29.2804 UDP-N-acetylmuramoyl-L-alanyl-D-gamma-glutamyl-meso-2,6-diaminopimelate [cytosol] + 10.3253 UMP C9H11N2O9P [cytosol] + 0.465903 Uracil [cytosol] + 1.77982 L-Valine [cytosol] + 1048.31 L-Valine [extracellular space] + 3.08261 Xanthine [periplasm] + 19.3555 Xanthosine 5'-phosphate [cytosol] + 0.619267 D-Xylulose 5-phosphate [cytosol] + 2.45346 D-Xylose [periplasm] + 327.484 D-Xylulose [cytosol] + 9.94914 Zinc [periplasm]
   Genes: KPN_03498 and KPN_01253 and KPN_01254 and KPN_04627 and KPN_02306 and KPN_02821 and KPN_01912 and KPN_02519 and KPN_03396 and KPN_00363 and KPN_04269 and KPN_03816 and KPN_03817 and KPN_03818 and KPN_03819 and KPN_03822 and KPN_02636 and KPN_03936 and KPN_04590 and KPN_04013 and KPN_02636 and KPN_00250 and KPN_03929 and KPN_03929 and KPN_03928 and KPN_03930 and KPN_03931 and KPN_03932 and KPN_02872 and KPN_02636 and KPN_03835 and KPN_04222 and KPN_04267 and KPN_04268

Biomass and maintenance functions
1. ATP maintenance requirement (ATPM), EC 3.6.1.15, 3.6.1.3, 3.6.1.5
   3.36061 2-Oxobutanoate [cytosol] + 214.726 C'-(3-Indolyl)-glycerol 3-phosphate [cytosol] + 12.3717 3-Methyl-2-oxobutanoate [cytosol] + 1.07068 L-alanine-D-glutamate-meso-2,6-diaminoheptanedioate [cytosol] + 1.00171 2-Oxoglutarate [cytosol] + 13.3734 L-Alanine [cytosol] + 116.42 ATP C10H12N5O13P3 [cytosol] + 18.5457 D-Glucose [cytosol] + 0.00107808 GTP C10H12N5O14P3 [cytosol] + 138.623 H2O [cytosol] + 59.1151 H+ [periplasm] + 3.36061 Hydroxy ethyl Thiamin diphosphate [cytosol] + 91.7399 5-Phospho-alpha-D-ribose 1-diphosphate [cytosol] + 1.07068 UDP-N-acetylmuramate [cytosol] + 22.9627 UDP-N-acetylmuramoyl-L-alanyl-D-gamma-glutamyl-meso-2,6-diaminopimelate-D-alanine [cytosol] + 0.339886 Uridine [extracellular space] + 17.3194 Uridine [periplasm] + 147.346 L-Valine [periplasm] + 62.2443 Xanthine [cytosol] + 16.8808 Xanthine [extracellular space] + 12.0134 Xanthine [periplasm] + 287.936 L-Xylulose 5-phosphate [cytosol] + 15364.7 D-Xylose [cytosol] + 20.5321 D-Xylose [extracellular space] + 29.2065 Zinc [cytosol] -> 3.36061 (S)-2-Aceto-2-hydroxybutanoate [cytosol] + 116.42 ADP C10H12N5O10P2 [cytosol] + 22.9627 D-Alanine [cytosol] + 18.5457 D-Fructose [cytosol] + 214.726 Glyceraldehyde 3-phosphate [cytosol] + 0.00107808 GDP C10H12N5O11P2 [cytosol] + 1.00171 L-Glutamate [cytosol] + 175.536 H+ [cytosol] + 214.726 Indole [cytosol] + 115.629 Phosphate [cytosol] + 91.7399 Diphosphate [cytosol] + 13.3734 Pyruvate [cytosol] + 1.10269 D-Ribose [cytosol] + 287.936 L-Ribulose 5-phosphate [cytosol] + 3.36061 Thiamine diphosphate [cytosol] + 24.0334 UDP-N-acetylmuramoyl-L-alanyl-D-gamma-glutamyl-meso-2,6-diaminopimelate [cytosol] + 0.602562 UMP C9H11N2O9P [cytosol] + 0.501205 Uracil [cytosol] + 16.5556 Uridine [cytosol] + 102.854 L-Valine [cytosol] + 56.8635 L-Valine [extracellular space] + 91.1384 Xanthosine 5'-phosphate [cytosol] + 0.791011 D-Xylulose 5-phosphate [cytosol] + 14.1014 D-Xylose [periplasm] + 15370.3 D-Xylulose [cytosol] + 29.2065 Zinc [periplasm]
   Genes: KPN_01253 and KPN_01254 and KPN_04627 and KPN_02306 and KPN_02821 and KPN_01912 and KPN_02519 and KPN_03396 and KPN_00363 and KPN_04269 and KPN_03816 and KPN_03817 and KPN_03818 and KPN_03819 and KPN_03822 and KPN_02636 and KPN_03936 and KPN_04590 and KPN_04013 and KPN_02636 and KPN_00250 and KPN_03929 and KPN_03929 and KPN_03928 and KPN_03930 and KPN_03931 and KPN_03932 and KPN_02872 and KPN_02636 and KPN_03835 and KPN_04222 and KPN_04267 and KPN_04268
2. Nucleoside-triphosphatase (ATP) (NTP1), EC 3.6.1.15, 3.6.1.3, 3.6.1.5
   ATP C10H12N5O13P3 + H2O -> ADP C10H12N5O10P2 + H+ + Phosphate  (cytosol)
   Genes: KPN_04558

Histidine metabolism
1. Phosphoribosylpyrophosphate synthetase (PRPPS), EC 2.7.6.1
   ATP C10H12N5O13P3 + Alpha-D-Ribose 5-phosphate <-> AMP C10H12N5O7P + H+ + 5-Phospho-alpha-D-ribose 1-diphosphate  (cytosol)
   Genes: KPN_02238
2. Formimidoylglutamase (FGLU), EC 3.5.3.8
   1.29092 ATP C10H12N5O13P3 [cytosol] + 3.32486 GTP C10H12N5O14P3 [cytosol] + 4 H2O [cytosol] + 3.83267 H+ [periplasm] + L-Histidine [cytosol] + 59.2258 5-Phospho-alpha-D-ribose 1-diphosphate [cytosol] + 3.83267 Uridine [periplasm] + 59.2258 Xanthine [cytosol] + 17.5042 Xanthine [extracellular space] + 1.29092 D-Xylulose [cytosol] -> 1.29092 ADP C10H12N5O10P2 [cytosol] + Formate [cytosol] + 3.32486 GDP C10H12N5O11P2 [cytosol] + L-Glutamate [cytosol] + 8.44845 H+ [cytosol] + 2 Ammonium [cytosol] + 59.2258 Diphosphate [cytosol] + 3.32486 UMP C9H11N2O9P [cytosol] + 0.507802 Uridine [cytosol] + 17.5042 Xanthine [periplasm] + 59.2258 Xanthosine 5'-phosphate [cytosol] + 1.29092 D-Xylulose 5-phosphate [cytosol]
   Genes: KPN_00793 and KPN_01770 and KPN_00796 and KPN_00792 and KPN_00795 and KPN_02519 and KPN_03396 and KPN_02636 and KPN_00250 and KPN_03928

Transport, extracellular
1. Ethanolamine transport via diffusion  extracellular (ETHAt)
   11.6449 2-Oxobutanoate [cytosol] + 37.8599 C'-(3-Indolyl)-glycerol 3-phosphate [cytosol] + 1.25793 3-Methyl-2-oxobutanoate [cytosol] + 5.93671 L-alanine-D-glutamate-meso-2,6-diaminoheptanedioate [cytosol] + 2.57391 2-Oxoglutarate [cytosol] + 3.83184 L-Alanine [cytosol] + 30.9332 ATP C10H12N5O13P3 [cytosol] + Ethanolamine [extracellular space] + 15.8047 D-Glucose [cytosol] + 3.00375 GTP C10H12N5O14P3 [cytosol] + 173.843 H2O [cytosol] + 24.5818 H+ [periplasm] + 11.6449 Hydroxy ethyl Thiamin diphosphate [cytosol] + 7.51893 5-Phospho-alpha-D-ribose 1-diphosphate [cytosol] + 5.93671 UDP-N-acetylmuramate [cytosol] + 144.528 UDP-N-acetylmuramoyl-L-alanyl-D-gamma-glutamyl-meso-2,6-diaminopimelate-D-alanine [cytosol] + 0.399671 Uracil [cytosol] + 2.83124 Uridine [cytosol] + 5.11022 Uridine [periplasm] + 21.6655 L-Valine [periplasm] + 9.25157 Xanthine [extracellular space] + 0.930662 Xanthine [periplasm] + 16.3447 L-Xylulose 5-phosphate [cytosol] + 76.5578 D-Xylose [cytosol] + 8.394 D-Xylose [extracellular space] + 12.5656 Zinc [cytosol] <-> 11.6449 (S)-2-Aceto-2-hydroxybutanoate [cytosol] + 30.9332 ADP C10H12N5O10P2 [cytosol] + 144.528 D-Alanine [cytosol] + Ethanolamine [cytosol] + 15.8047 D-Fructose [cytosol] + 37.8599 Glyceraldehyde 3-phosphate [cytosol] + 3.00375 GDP C10H12N5O11P2 [cytosol] + 2.57391 L-Glutamate [cytosol] + 58.5188 H+ [cytosol] + 37.8599 Indole [cytosol] + 30.3139 Phosphate [cytosol] + 7.51893 Diphosphate [cytosol] + 3.83184 Pyruvate [cytosol] + 4.93771 D-Ribose [cytosol] + 16.3447 L-Ribulose 5-phosphate [cytosol] + 11.6449 Thiamine diphosphate [cytosol] + 150.465 UDP-N-acetylmuramoyl-L-alanyl-D-gamma-glutamyl-meso-2,6-diaminopimelate [cytosol] + 8.34113 UMP C9H11N2O9P [cytosol] + 17.0454 L-Valine [cytosol] + 5.87802 L-Valine [extracellular space] + 8.00069 Xanthine [cytosol] + 2.18154 Xanthosine 5'-phosphate [cytosol] + 0.619267 D-Xylulose 5-phosphate [cytosol] + 3.08057 D-Xylose [periplasm] + 81.252 D-Xylulose [cytosol] + 12.5656 Zinc [periplasm]
   Genes: KPN_02768 and KPN_01253 and KPN_01254 and KPN_04627 and KPN_02306 and KPN_02821 and KPN_01912 and KPN_02519 and KPN_03396 and KPN_04269 and KPN_03816 and KPN_03817 and KPN_03818 and KPN_03819 and KPN_03822 and KPN_02636 and KPN_03936 and KPN_04590 and KPN_04013 and KPN_02636 and KPN_00250 and KPN_03929 and KPN_03929 and KPN_03928 and KPN_03930 and KPN_03931 and KPN_03932 and KPN_02872 and KPN_02636 and KPN_03835 and KPN_04222 and KPN_04267 and KPN_04268

Glycine, serine and threonine metabolism
1. L-cysteine (CYS), EC 4.2.1.22, 4.4.1.1
   6.64763 2-Oxobutanoate [cytosol] + 85.7783 C'-(3-Indolyl)-glycerol 3-phosphate [cytosol] + 99.9436 3-Methyl-2-oxobutanoate [cytosol] + 6.5142 L-alanine-D-glutamate-meso-2,6-diaminoheptanedioate [cytosol] + 3.01651 2-Oxoglutarate [cytosol] + 102.96 L-Alanine [cytosol] + 33531.3 ATP C10H12N5O13P3 [cytosol] + 7.23238 D-Glucose [cytosol] + 14.9438 GTP C10H12N5O14P3 [cytosol] + 33682.9 H2O [cytosol] + Hydrogen sulfide [cytosol] + 112.195 H+ [periplasm] + 6.64763 Hydroxy ethyl Thiamin diphosphate [cytosol] + 3.49942e-13 5-Phospho-alpha-D-ribose 1-diphosphate [cytosol] + L-Serine [cytosol] + 6.5142 UDP-N-acetylmuramate [cytosol] + 158.794 UDP-N-acetylmuramoyl-L-alanyl-D-gamma-glutamyl-meso-2,6-diaminopimelate-D-alanine [cytosol] + 2.71909 Uridine [extracellular space] + 89.5975 Uridine [periplasm] + 15.928 L-Valine [periplasm] + 33.5499 Xanthine [extracellular space] + 308.781 L-Xylulose 5-phosphate [cytosol] + 31035.2 D-Xylose [cytosol] + 60.1782 D-Xylose [extracellular space] + 33535.5 Zinc [cytosol] <-> 6.64763 (S)-2-Aceto-2-hydroxybutanoate [cytosol] + 33531.3 ADP C10H12N5O10P2 [cytosol] + 158.794 D-Alanine [cytosol] + L-Cysteine [cytosol] + 7.23238 D-Fructose [cytosol] + 85.7783 Glyceraldehyde 3-phosphate [cytosol] + 14.9438 GDP C10H12N5O11P2 [cytosol] + 3.01651 L-Glutamate [cytosol] + 33658.5 H+ [cytosol] + 85.7783 Indole [cytosol] + 33531 Phosphate [cytosol] + 3.49942e-13 Diphosphate [cytosol] + 102.96 Pyruvate [cytosol] + 0.586673 D-Ribose [cytosol] + 308.781 L-Ribulose 5-phosphate [cytosol] + 6.64763 Thiamine diphosphate [cytosol] + 165.309 UDP-N-acetylmuramoyl-L-alanyl-D-gamma-glutamyl-meso-2,6-diaminopimelate [cytosol] + 14.9438 UMP C9H11N2O9P [cytosol] + 0.586673 Uracil [cytosol] + 76.7861 Uridine [cytosol] + 104.915 L-Valine [cytosol] + 10.9565 L-Valine [extracellular space] + 0.696473 Xanthine [cytosol] + 32.8535 Xanthine [periplasm] + 2.84217e-14 Xanthosine 5'-phosphate [cytosol] + 0.309634 D-Xylulose 5-phosphate [cytosol] + 56.9853 D-Xylose [periplasm] + 31038.1 D-Xylulose [cytosol] + 33535.5 Zinc [periplasm]
   Genes: KPN_03409 and KPN_01253 and KPN_01254 and KPN_04627 and KPN_02306 and KPN_02821 and KPN_01912 and KPN_02519 and KPN_03396 and KPN_00363 and KPN_04269 and KPN_03816 and KPN_03817 and KPN_03818 and KPN_03819 and KPN_03822 and KPN_02636 and KPN_03936 and KPN_04590 and KPN_04013 and KPN_02636 and KPN_00250 and KPN_03929 and KPN_03929 and KPN_03928 and KPN_03930 and KPN_03931 and KPN_03932 and KPN_02872 and KPN_02636 and KPN_03835 and KPN_04222 and KPN_04267 and KPN_04268

Threonine and Lysine Metabolism
1. L-allo-threonine dehydrogenase (ATHRDHr), EC 1.1.1.381
   L-2-Amino-3-oxobutanoate [cytosol] + 6.16672 2-Oxobutanoate [cytosol] + 617.274 C'-(3-Indolyl)-glycerol 3-phosphate [cytosol] + 1.43465 3-Methyl-2-oxobutanoate [cytosol] + 4.16961 L-alanine-D-glutamate-meso-2,6-diaminoheptanedioate [cytosol] + 1.59645 2-Oxoglutarate [cytosol] + 3.03109 L-Alanine [cytosol] + 47.8734 ATP C10H12N5O13P3 [cytosol] + 20.7463 D-Glucose [cytosol] + 12.0165 GTP C10H12N5O14P3 [cytosol] + 77.6728 H2O [cytosol] + 19.9003 H+ [periplasm] + 6.16672 Hydroxy ethyl Thiamin diphosphate [cytosol] + Nicotinamide adenine dinucleotide phosphate - reduced [cytosol] + 61.0884 5-Phospho-alpha-D-ribose 1-diphosphate [cytosol] + 4.16961 UDP-N-acetylmuramate [cytosol] + 35.9121 UDP-N-acetylmuramoyl-L-alanyl-D-gamma-glutamyl-meso-2,6-diaminopimelate-D-alanine [cytosol] + 5.51303 Uridine [cytosol] + 0.339886 Uridine [extracellular space] + 6.75029 Uridine [periplasm] + 52.7328 L-Valine [periplasm] + 57.3251 Xanthine [cytosol] + 98.5005 Xanthine [extracellular space] + 1.54707 L-Xylulose 5-phosphate [cytosol] + 15358.4 D-Xylose [cytosol] + 55.7132 D-Xylose [extracellular space] + 19.8957 Zinc [cytosol] <-> 6.16672 (S)-2-Aceto-2-hydroxybutanoate [cytosol] + Acetaldehyde [cytosol] + 47.8734 ADP C10H12N5O10P2 [cytosol] + 35.9121 D-Alanine [cytosol] + 20.7463 D-Fructose [cytosol] + 617.274 Glyceraldehyde 3-phosphate [cytosol] + 12.0165 GDP C10H12N5O11P2 [cytosol] + 1.59645 L-Glutamate [cytosol] + Glycine [cytosol] + 78.7902 H+ [cytosol] + 617.274 Indole [cytosol] + Nicotinamide adenine dinucleotide phosphate [cytosol] + 45.3437 Phosphate [cytosol] + 61.0884 Diphosphate [cytosol] + 3.03109 Pyruvate [cytosol] + 0.586673 D-Ribose [cytosol] + 1.54707 L-Ribulose 5-phosphate [cytosol] + 6.16672 Thiamine diphosphate [cytosol] + 40.0817 UDP-N-acetylmuramoyl-L-alanyl-D-gamma-glutamyl-meso-2,6-diaminopimelate [cytosol] + 12.3542 UMP C9H11N2O9P [cytosol] + 0.249033 Uracil [cytosol] + 28.9373 L-Valine [cytosol] + 25.2301 L-Valine [extracellular space] + 95.0749 Xanthine [periplasm] + 60.7508 Xanthosine 5'-phosphate [cytosol] + 2.52977 D-Xylulose 5-phosphate [cytosol] + 52.553 D-Xylose [periplasm] + 15359 D-Xylulose [cytosol] + 19.8957 Zinc [periplasm]
   Genes: KPN_01590 and KPN_02876 and KPN_01253 and KPN_01254 and KPN_04627 and KPN_02306 and KPN_02821 and KPN_01912 and KPN_02519 and KPN_03396 and KPN_00363 and KPN_04269 and KPN_03816 and KPN_03817 and KPN_03818 and KPN_03819 and KPN_03822 and KPN_02636 and KPN_03936 and KPN_04590 and KPN_04013 and KPN_02636 and KPN_00250 and KPN_03929 and KPN_03929 and KPN_03928 and KPN_03930 and KPN_03931 and KPN_03932 and KPN_02872 and KPN_02636 and KPN_03835 and KPN_04222 and KPN_04267 and KPN_04268
2. Threonine aldolase (THRA), EC 4.1.2.48, 4.1.2.5
   L-Threonine -> Acetaldehyde + Glycine  (cytosol)
   Genes: KPN_02876

Starch and sucrose metabolism
1. Beta-fructofuranosidase (FFSD1r)
   0.860118 ATP C10H12N5O13P3 [cytosol] + 3.84372 GTP C10H12N5O14P3 [cytosol] + H2O [cytosol] + 0.233467 H+ [periplasm] + 15.7933 5-Phospho-alpha-D-ribose 1-diphosphate [cytosol] + Alpha,alpha'-Trehalose 6-phosphate [cytosol] + 3.61025 Uridine [cytosol] + 0.233467 Uridine [periplasm] + 15.7933 Xanthine [cytosol] + 5.33615 Xanthine [extracellular space] + 0.860118 D-Xylulose [cytosol] <-> 0.860118 ADP C10H12N5O10P2 [cytosol] + D-Fructose [cytosol] + D-Glucose 6-phosphate [cytosol] + 3.84372 GDP C10H12N5O11P2 [cytosol] + 4.9373 H+ [cytosol] + 15.7933 Diphosphate [cytosol] + 3.84372 UMP C9H11N2O9P [cytosol] + 5.33615 Xanthine [periplasm] + 15.7933 Xanthosine 5'-phosphate [cytosol] + 0.860118 D-Xylulose 5-phosphate [cytosol]
   Genes: KPN_04085 and KPN_02519 and KPN_03396 and KPN_02636 and KPN_00250 and KPN_03928

Methylglyoxal Metabolism
1. Hydroxyacylglutathione hydrolase (GLYOX), EC 3.1.2.6
   Dihydroxyacetone phosphate + H2O -> H+ + D-Lactate + Phosphate  (cytosol)
   Genes: KPN_00227 and KPN_01990 and KPN_00992

Central Metabolism
1. 1,3-propanediol dehydrogenase (13PPDH), EC 1.1.1.202
   3.70752 2-Oxobutanoate [cytosol] + 55.0828 C'-(3-Indolyl)-glycerol 3-phosphate [cytosol] + 43.7731 3-Methyl-2-oxobutanoate [cytosol] + ACP [cytosol] + 2.94652 L-alanine-D-glutamate-meso-2,6-diaminoheptanedioate [cytosol] + 2 Acetyl-CoA [cytosol] + 0.460333 2-Oxoglutarate [cytosol] + 45.2334 L-Alanine [cytosol] + 50.0784 ATP C10H12N5O13P3 [cytosol] + 34.4497 D-Glucose [cytosol] + L-Glutamine [cytosol] + Glycerol [cytosol] + 27.0803 GTP C10H12N5O14P3 [cytosol] + 73.6719 H2O [cytosol] + 76.4318 H+ [periplasm] + 2 Bicarbonate [cytosol] + 3.70752 Hydroxy ethyl Thiamin diphosphate [cytosol] + Nicotinamide adenine dinucleotide - reduced [cytosol] + Nicotinamide adenine dinucleotide phosphate - reduced [cytosol] + 37.9566 5-Phospho-alpha-D-ribose 1-diphosphate [cytosol] + 2.94652 UDP-N-acetylmuramate [cytosol] + 26.6701 UDP-N-acetylmuramoyl-L-alanyl-D-gamma-glutamyl-meso-2,6-diaminopimelate-D-alanine [cytosol] + 18.4933 Uridine [cytosol] + 17.8547 Uridine [extracellular space] + 2257.5 L-Valine [periplasm] + 2.67136 Xanthine [extracellular space] + 36.5578 Xanthine [periplasm] + 9.52532 L-Xylulose 5-phosphate [cytosol] + 553.994 D-Xylose [cytosol] + 4.39169 D-Xylose [extracellular space] + 41.9189 Zinc [cytosol] -> 3.70752 (S)-2-Aceto-2-hydroxybutanoate [cytosol] + Acetate [cytosol] + 50.0784 ADP C10H12N5O10P2 [cytosol] + 26.6701 D-Alanine [cytosol] + Carbamoyl phosphate [cytosol] + 2 Coenzyme A [cytosol] + 34.4497 D-Fructose [cytosol] + 55.0828 Glyceraldehyde 3-phosphate [cytosol] + 27.0803 GDP C10H12N5O11P2 [cytosol] + 0.460333 L-Glutamate [cytosol] + 151.591 H+ [cytosol] + 55.0828 Indole [cytosol] + Malonyl-[acyl-carrier protein] [cytosol] + Nicotinamide adenine dinucleotide [cytosol] + Nicotinamide adenine dinucleotide phosphate [cytosol] + Ornithine [cytosol] + 48.5338 Phosphate [cytosol] + 37.9566 Diphosphate [cytosol] + 45.2334 Pyruvate [cytosol] + 3.41458 D-Ribose [cytosol] + 9.52532 L-Ribulose 5-phosphate [cytosol] + 3.70752 Thiamine diphosphate [cytosol] + 29.6166 UDP-N-acetylmuramoyl-L-alanyl-D-gamma-glutamyl-meso-2,6-diaminopimelate [cytosol] + 27.0803 UMP C9H11N2O9P [cytosol] + 3.41458 Uracil [cytosol] + 5.85311 Uridine [periplasm] + 68.1366 L-Valine [cytosol] + 2233.14 L-Valine [extracellular space] + 1.27258 Xanthine [cytosol] + 37.9566 Xanthosine 5'-phosphate [cytosol] + 0.544572 D-Xylulose 5-phosphate [cytosol] + 2.88579 D-Xylose [periplasm] + 554.956 D-Xylulose [cytosol] + 41.9189 Zinc [periplasm]
   Genes: KPN_03491 and KPN_00198 and KPN_02706 and KPN_03664 and KPN_03665 and KPN_04248 and KPN_03226 and KPN_04246 and KPN_03745 and KPN_04247 and KPN_00041 and KPN_03487 and KPN_03488 and KPN_03489 and KPN_01090 and KPN_01092 and KPN_01253 and KPN_01254 and KPN_04627 and KPN_02306 and KPN_02821 and KPN_01912 and KPN_02519 and KPN_03396 and KPN_00363 and KPN_04269 and KPN_03816 and KPN_03817 and KPN_03818 and KPN_03819 and KPN_03822 and KPN_02636 and KPN_03936 and KPN_04590 and KPN_04013 and KPN_02636 and KPN_00250 and KPN_03929 and KPN_03929 and KPN_03928 and KPN_03930 and KPN_03931 and KPN_03932 and KPN_02872 and KPN_02636 and KPN_03835 and KPN_04222 and KPN_04267 and KPN_04268

Energy Production and Conversion
1. Acetolactate synthase (ACLS_a), EC 2.2.1.6
   129.676 2-Oxobutanoate [cytosol] + 359.796 C'-(3-Indolyl)-glycerol 3-phosphate [cytosol] + 2.39038 3-Methyl-2-oxobutanoate [cytosol] + 14.9658 L-alanine-D-glutamate-meso-2,6-diaminoheptanedioate [cytosol] + 0.696085 2-Oxoglutarate [cytosol] + 3.08647 L-Alanine [cytosol] + 36.7442 ATP C10H12N5O13P3 [cytosol] + 16.7941 D-Glucose [cytosol] + 2.76688 GTP C10H12N5O14P3 [cytosol] + 346.895 H2O [cytosol] + 69.1822 H+ [periplasm] + 128.676 Hydroxy ethyl Thiamin diphosphate [cytosol] + 10.7876 5-Phospho-alpha-D-ribose 1-diphosphate [cytosol] + 14.9658 UDP-N-acetylmuramate [cytosol] + 323.277 UDP-N-acetylmuramoyl-L-alanyl-D-gamma-glutamyl-meso-2,6-diaminopimelate-D-alanine [cytosol] + 13.1194 Uridine [extracellular space] + 6.50148 L-Valine [periplasm] + 9.75747 Xanthine [cytosol] + 9.27452 Xanthine [extracellular space] + 5.74294 L-Xylulose 5-phosphate [cytosol] + 1.42109e-14 D-Xylose [extracellular space] + 1.35355 D-Xylose [periplasm] + 0.619267 D-Xylulose [cytosol] + 76.7214 Zinc [cytosol] -> 129.676 (S)-2-Aceto-2-hydroxybutanoate [cytosol] + 36.7442 ADP C10H12N5O10P2 [cytosol] + 323.277 D-Alanine [cytosol] + CO2 [cytosol] + 16.7941 D-Fructose [cytosol] + 359.796 Glyceraldehyde 3-phosphate [cytosol] + 2.76688 GDP C10H12N5O11P2 [cytosol] + 0.696085 L-Glutamate [cytosol] + 107.693 H+ [cytosol] + 359.796 Indole [cytosol] + 36.1249 Phosphate [cytosol] + 10.7876 Diphosphate [cytosol] + 2.08647 Pyruvate [cytosol] + 2.45987 D-Ribose [cytosol] + 5.74294 L-Ribulose 5-phosphate [cytosol] + 128.676 Thiamine diphosphate [cytosol] + 338.242 UDP-N-acetylmuramoyl-L-alanyl-D-gamma-glutamyl-meso-2,6-diaminopimelate [cytosol] + 3.10761 UMP C9H11N2O9P [cytosol] + 2.11914 Uracil [cytosol] + 2.11994 Uridine [cytosol] + 5.7727 Uridine [periplasm] + 6.62069 L-Valine [cytosol] + 2.27118 L-Valine [extracellular space] + 8.58516 Xanthine [periplasm] + 10.4468 Xanthosine 5'-phosphate [cytosol] + 0.619267 D-Xylulose 5-phosphate [cytosol] + 1.35355 D-Xylose [cytosol] + 76.7214 Zinc [periplasm]
   Genes: KPN_01253 and KPN_01254 and KPN_04627 and KPN_02306 and KPN_02821 and KPN_01912 and KPN_02519 and KPN_03396 and KPN_00363 and KPN_04269 and KPN_03816 and KPN_03817 and KPN_03818 and KPN_03819 and KPN_03822 and KPN_02636 and KPN_03936 and KPN_04590 and KPN_04013 and KPN_02636 and KPN_00250 and KPN_03929 and KPN_03929 and KPN_03928 and KPN_03930 and KPN_03931 and KPN_03932 and KPN_02872 and KPN_02636 and KPN_03835 and KPN_04222 and KPN_04267 and KPN_04268

UREA CYCLE
1. Urease (UREA), EC 3.5.1.5
   H2O + 2 H+ + Urea CH4N2O -> CO2 + 2 Ammonium  (cytosol)
   Genes: KPN_03465 and KPN_03466 and KPN_03467

Glyoxylate Metabolism
1. Glycolate dehydrogenase (NADP) (GLYCLTDy), EC 1.1.1.79
   Glyoxylate + H+ + Nicotinamide adenine dinucleotide phosphate - reduced -> Glycolate C2H3O3 + Nicotinamide adenine dinucleotide phosphate  (cytosol)
   Genes: KPN_03915
2. Glycolate dehydrogenase (NAD) (GLYCLTDx), EC 1.1.1.26, 1.1.1.29, 1.1.1.79
   Glyoxylate + H+ + Nicotinamide adenine dinucleotide - reduced -> Glycolate C2H3O3 + Nicotinamide adenine dinucleotide  (cytosol)
   Genes: KPN_03915

ROS Detoxification
1. Catalase (CAT), EC 1.11.1.21, 1.11.1.6
   1.52802 2-Oxobutanoate [cytosol] + 154.65 C'-(3-Indolyl)-glycerol 3-phosphate [cytosol] + 5.22497 3-Methyl-2-oxobutanoate [cytosol] + 2.47597 L-alanine-D-glutamate-meso-2,6-diaminoheptanedioate [cytosol] + 0.475961 2-Oxoglutarate [cytosol] + 5.70093 L-Alanine [cytosol] + 46.9515 ATP C10H12N5O13P3 [cytosol] + 2.67257 D-Glucose [cytosol] + 32.8196 GTP C10H12N5O14P3 [cytosol] + 2 Hydrogen peroxide [cytosol] + 104.278 H2O [cytosol] + 73.9031 H+ [periplasm] + 1.52802 Hydroxy ethyl Thiamin diphosphate [cytosol] + 11.8485 5-Phospho-alpha-D-ribose 1-diphosphate [cytosol] + 2.47597 UDP-N-acetylmuramate [cytosol] + 62.1882 UDP-N-acetylmuramoyl-L-alanyl-D-gamma-glutamyl-meso-2,6-diaminopimelate-D-alanine [cytosol] + 3.11096 Uracil [cytosol] + 23.4853 Uridine [cytosol] + 4.79689 Uridine [extracellular space] + 4.59139 Uridine [periplasm] + 61.9084 L-Valine [periplasm] + 5.59209 Xanthine [extracellular space] + 29.9935 Xanthine [periplasm] + 9.50469 L-Xylulose 5-phosphate [cytosol] + 116.885 D-Xylose [cytosol] + 51.1145 D-Xylose [extracellular space] + 59.2903 Zinc [cytosol] -> 1.52802 (S)-2-Aceto-2-hydroxybutanoate [cytosol] + 46.9515 ADP C10H12N5O10P2 [cytosol] + 62.1882 D-Alanine [cytosol] + 2.67257 D-Fructose [cytosol] + 154.65 Glyceraldehyde 3-phosphate [cytosol] + 32.8196 GDP C10H12N5O11P2 [cytosol] + 0.475961 L-Glutamate [cytosol] + 153.674 H+ [cytosol] + 154.65 Indole [cytosol] + O2 [cytosol] + 46.5112 Phosphate [cytosol] + 11.8485 Diphosphate [cytosol] + 5.70093 Pyruvate [cytosol] + 0.0540379 D-Ribose [cytosol] + 9.50469 L-Ribulose 5-phosphate [cytosol] + 1.52802 Thiamine diphosphate [cytosol] + 64.6642 UDP-N-acetylmuramoyl-L-alanyl-D-gamma-glutamyl-meso-2,6-diaminopimelate [cytosol] + 35.9845 UMP C9H11N2O9P [cytosol] + 12.6528 L-Valine [cytosol] + 54.4805 L-Valine [extracellular space] + 26.9021 Xanthine [cytosol] + 8.68351 Xanthosine 5'-phosphate [cytosol] + 0.440308 D-Xylulose 5-phosphate [cytosol] + 44.8682 D-Xylose [periplasm] + 122.691 D-Xylulose [cytosol] + 59.2903 Zinc [periplasm]
   Genes: KPN_01819 and KPN_01253 and KPN_01254 and KPN_04627 and KPN_02306 and KPN_02821 and KPN_01912 and KPN_02519 and KPN_03396 and KPN_00363 and KPN_04269 and KPN_03816 and KPN_03817 and KPN_03818 and KPN_03819 and KPN_03822 and KPN_02636 and KPN_03936 and KPN_04590 and KPN_04013 and KPN_02636 and KPN_00250 and KPN_03929 and KPN_03929 and KPN_03928 and KPN_03930 and KPN_03931 and KPN_03932 and KPN_02872 and KPN_02636 and KPN_03835 and KPN_04222 and KPN_04267 and KPN_04268

Transport, Outer Membrane
1. Glucose transport via diffusion (extracellular to periplasm) (GLCtex_copy2)
   D-Glucose [extracellular space] + 179.139 5-Phospho-alpha-D-ribose 1-diphosphate [cytosol] + 179.139 Xanthine [cytosol] -> D-Glucose [periplasm] + 179.139 Diphosphate [cytosol] + 179.139 Xanthosine 5'-phosphate [cytosol]
   Genes: KPN_04425 and KPN_00250

Amino acid metabolism: Cysteine and Methionine metabolism
1. DNA (cytosine-5-)-methyltransferase (DNAMTn2r), EC 2.1.1.37
   4.32805e-15 2-Oxobutanoate [cytosol] + 128.153 C'-(3-Indolyl)-glycerol 3-phosphate [cytosol] + 0.83127 L-alanine-D-glutamate-meso-2,6-diaminoheptanedioate [cytosol] + 4.39738 2-Oxoglutarate [cytosol] + 1.28358 L-Alanine [cytosol] + S-Adenosyl-L-methionine [cytosol] + 19.9205 ATP C10H12N5O13P3 [cytosol] + 56.7753 D-Glucose [cytosol] + 5.65996 GTP C10H12N5O14P3 [cytosol] + 44.7063 H2O [cytosol] + 26.3643 H+ [periplasm] + 4.32805e-15 Hydroxy ethyl Thiamin diphosphate [cytosol] + 27496.3 5-Phospho-alpha-D-ribose 1-diphosphate [cytosol] + 0.83127 UDP-N-acetylmuramate [cytosol] + 22.9627 UDP-N-acetylmuramoyl-L-alanyl-D-gamma-glutamyl-meso-2,6-diaminopimelate-D-alanine [cytosol] + 2.342 Uracil [cytosol] + 8.62389 Uridine [cytosol] + 1.79751 Uridine [extracellular space] + 1.42293 L-Valine [cytosol] + 1.69087 L-Valine [periplasm] + 27491 Xanthine [cytosol] + 33.5499 Xanthine [extracellular space] + 18.5211 L-Xylulose 5-phosphate [cytosol] + 74.5376 D-Xylose [cytosol] + 1.42109e-14 D-Xylose [extracellular space] + 0.34158 D-Xylose [periplasm] + 43.1115 Zinc [cytosol] <-> 4.32805e-15 (S)-2-Aceto-2-hydroxybutanoate [cytosol] + 3.1138 3-Methyl-2-oxobutanoate [cytosol] + 19.9205 ADP C10H12N5O10P2 [cytosol] + S-Adenosyl-L-homocysteine [cytosol] + 22.9627 D-Alanine [cytosol] + 56.7753 D-Fructose [cytosol] + 128.153 Glyceraldehyde 3-phosphate [cytosol] + 5.65996 GDP C10H12N5O11P2 [cytosol] + 4.39738 L-Glutamate [cytosol] + 52.9448 H+ [cytosol] + 128.153 Indole [cytosol] + 19.6109 Phosphate [cytosol] + 27496.3 Diphosphate [cytosol] + 1.28358 Pyruvate [cytosol] + 2.96393 D-Ribose [cytosol] + 18.5211 L-Ribulose 5-phosphate [cytosol] + 4.32805e-15 Thiamine diphosphate [cytosol] + 23.794 UDP-N-acetylmuramoyl-L-alanyl-D-gamma-glutamyl-meso-2,6-diaminopimelate [cytosol] + 10.9659 UMP C9H11N2O9P [cytosol] + 1.79751 Uridine [periplasm] + 1.42109e-14 L-Valine [extracellular space] + 33.5499 Xanthine [periplasm] + 27491 Xanthosine 5'-phosphate [cytosol] + 0.309634 D-Xylulose 5-phosphate [cytosol] + 74.5695 D-Xylulose [cytosol] + 43.1115 Zinc [periplasm]
   Genes: KPN_04707 and KPN_01253 and KPN_01254 and KPN_04627 and KPN_02306 and KPN_02821 and KPN_01912 and KPN_02519 and KPN_03396 and KPN_00363 and KPN_04269 and KPN_03816 and KPN_03817 and KPN_03818 and KPN_03819 and KPN_03822 and KPN_02636 and KPN_03936 and KPN_04590 and KPN_04013 and KPN_02636 and KPN_00250 and KPN_03929 and KPN_03929 and KPN_03928 and KPN_03930 and KPN_03931 and KPN_03932 and KPN_02872 and KPN_02636 and KPN_03835 and KPN_04222 and KPN_04267 and KPN_04268